# Biosynthesis of cofactors - Fibrella aestuarina
KEGG pathway fae01240
Organism: Fibrella aestuarina (Prokaryotes > Bacteria > Bacteroidota > Fibrella)
Genes are placed on KEGG's reference pathway by orthology. The organism may not use every step.
Class: Pathway map

[Heme biosynthesis, plants and bacteria, glutamate => heme (module M00121, complete in this genome)]
(1) L-Glutamate => L-Glutamyl-tRNA(Glu). tRNA(Glu) + L-Glutamate + ATP <=> L-Glutamyl-tRNA(Glu) + Diphosphate + AMP (R05578, EC 6.1.1.17). Catalysed by glutamyl-tRNA synthetase: FAES_0972, FAES_3906.
(2) L-Glutamyl-tRNA(Glu) => (S)-4-Amino-5-oxopentanoate. L-Glutamyl-tRNA(Glu) + NADPH + H+ <=> (S)-4-Amino-5-oxopentanoate + tRNA(Glu) + NADP+ (R04109, EC 1.2.1.70). Catalysed by glutamyl-tRNA reductase: FAES_1027.
(3) (S)-4-Amino-5-oxopentanoate => 5-Aminolevulinate. 5-Aminolevulinate <=> (S)-4-Amino-5-oxopentanoate (R02272, EC 5.4.3.8). Catalysed by glutamate-1-semialdehyde 2,1-aminomutase: FAES_4181.
(4) 5-Aminolevulinate => Porphobilinogen. 2 5-Aminolevulinate <=> Porphobilinogen + 2 H2O (R00036, EC 4.2.1.24). Catalysed by porphobilinogen synthase: FAES_4954.
(5) Porphobilinogen => Hydroxymethylbilane. 4 Porphobilinogen + H2O <=> Hydroxymethylbilane + 4 Ammonia (R00084, EC 2.5.1.61). Catalysed by hydroxymethylbilane synthase: FAES_0235.
(6) Hydroxymethylbilane => Uroporphyrinogen III. Hydroxymethylbilane <=> Uroporphyrinogen III + H2O (R03165, EC 4.2.1.75). Catalysed by uroporphyrinogen-III synthase: FAES_1935.
(7) Uroporphyrinogen III => Coproporphyrinogen III. Uroporphyrinogen III <=> Coproporphyrinogen III + 4 CO2 (R03197, EC 4.1.1.37). Catalysed by uroporphyrinogen decarboxylase: FAES_1208.
(8) Coproporphyrinogen III => Protoporphyrinogen IX. Coproporphyrinogen III + Oxygen <=> Protoporphyrinogen IX + 2 CO2 + 2 H2O (R03220, EC 1.3.3.3). Catalysed by coproporphyrinogen III oxidase: FAES_3306. Alternatively: Coproporphyrinogen III + 2 S-Adenosyl-L-methionine <=> Protoporphyrinogen IX + 2 CO2 + 2 L-Methionine + 2 5'-Deoxyadenosine (R06895, EC 1.3.98.3). Catalysed by oxygen-independent coproporphyrinogen III oxidase: FAES_2567.
(9) Protoporphyrinogen IX => Protoporphyrin. Protoporphyrinogen IX + 3 Acceptor <=> Protoporphyrin + 3 Reduced acceptor (R12605, EC 1.3.99.-). Catalysed by protoporphyrinogen IX oxidase: FAES_4765.
(10) Protoporphyrin => Heme. Protoporphyrin + Fe2+ <=> Heme + 2 H+ (R00310, EC 4.98.1.1). Catalysed by protoporphyrin/coproporphyrin ferrochelatase: FAES_4359.

[Tetrahydrofolate biosynthesis, GTP => THF (module M00126, complete in this genome)]
(1) GTP => Formamidopyrimidine nucleoside triphosphate. GTP + H2O <=> Formamidopyrimidine nucleoside triphosphate (R00428, EC 3.5.4.16). Catalysed by GTP cyclohydrolase IA: FAES_2920.
(2) Formamidopyrimidine nucleoside triphosphate => 2,5-Diaminopyrimidine nucleoside triphosphate. Formamidopyrimidine nucleoside triphosphate + H2O <=> 2,5-Diaminopyrimidine nucleoside triphosphate + Formate (R05046, EC 3.5.4.16). Catalysed by GTP cyclohydrolase IA: FAES_2920.
(3) 2,5-Diaminopyrimidine nucleoside triphosphate <=> 2,5-Diamino-6-(5'-triphosphoryl-3',4'-trihydroxy-2'-oxopentyl)-amino-4-oxopyrimidine (R05048, EC 3.5.4.16). Catalysed by GTP cyclohydrolase IA: FAES_2920.
(4) 2,5-Diamino-6-(5'-triphosphoryl-3',4'-trihydroxy-2'-oxopentyl)-amino-4-oxopyrimidine => 7,8-Dihydroneopterin 3'-triphosphate. 7,8-Dihydroneopterin 3'-triphosphate + H2O <=> 2,5-Diamino-6-(5'-triphosphoryl-3',4'-trihydroxy-2'-oxopentyl)-amino-4-oxopyrimidine (R04639, EC 3.5.4.16). Catalysed by GTP cyclohydrolase IA: FAES_2920.
(5) 7,8-Dihydroneopterin 3'-triphosphate => Dihydroneopterin phosphate. Reaction R04638. No gene is listed for this step.
(6) Dihydroneopterin phosphate => 7,8-Dihydroneopterin. Reaction R04621. No gene is listed for this step.
- Alternative to steps 5-6: 7,8-Dihydroneopterin 3'-triphosphate => 7,8-Dihydroneopterin. 7,8-Dihydroneopterin 3'-triphosphate + 3 H2O <=> 7,8-Dihydroneopterin + 3 Orthophosphate (R04620, EC 3.1.3.1). Catalysed by alkaline phosphatase: FAES_3713; alkaline phosphatase D: FAES_0194, FAES_3838.
(7) 7,8-Dihydroneopterin => 6-(Hydroxymethyl)-7,8-dihydropterin. 7,8-Dihydroneopterin <=> Glycolaldehyde + 6-(Hydroxymethyl)-7,8-dihydropterin (R03504, EC 4.1.2.25). Catalysed by 7,8-dihydroneopterin aldolase/epimerase/oxygenase: FAES_4092.
(8) 6-(Hydroxymethyl)-7,8-dihydropterin => 6-Hydroxymethyl-7,8-dihydropterin diphosphate. ATP + 6-(Hydroxymethyl)-7,8-dihydropterin <=> AMP + 6-Hydroxymethyl-7,8-dihydropterin diphosphate (R03503, EC 2.7.6.3). Catalysed by 2-amino-4-hydroxy-6-hydroxymethyldihydropteridine diphosphokinase: folK (FAES_0725).
(9) From the product of step 7: 6-(Hydroxymethyl)-7,8-dihydropterin => Dihydropteroate. 6-(Hydroxymethyl)-7,8-dihydropterin + 4-Aminobenzoate <=> Dihydropteroate + H2O (R03066, EC 2.5.1.15). Catalysed by dihydropteroate synthase: FAES_3618.
(10) From the product of step 8: 6-Hydroxymethyl-7,8-dihydropterin diphosphate => Dihydropteroate. 6-Hydroxymethyl-7,8-dihydropterin diphosphate + 4-Aminobenzoate <=> Diphosphate + Dihydropteroate (R03067, EC 2.5.1.15). Catalysed by dihydropteroate synthase: FAES_3618.
(11) Dihydropteroate => Dihydrofolate. ATP + Dihydropteroate + L-Glutamate <=> ADP + Orthophosphate + Dihydrofolate (R02237, EC 6.3.2.12, 6.3.2.17). Catalysed by dihydrofolate synthase / folylpolyglutamate synthase: folC (FAES_3165).
(12) Dihydrofolate <=> Tetrahydrofolate. Tetrahydrofolate + NAD+ <=> Dihydrofolate + NADH + H+ (R00936, EC 1.5.1.3). Catalysed by dihydrofolate reductase: FAES_0678. Alternatively: Tetrahydrofolate + NADP+ <=> Dihydrofolate + NADPH + H+ (R00939, EC 1.5.1.3). Catalysed by dihydrofolate reductase: FAES_0678.

[Pyrimidine ribonucleotide biosynthesis, UMP => UDP/UTP,CDP/CTP (module M00052, complete in this genome)]
(1) UMP <=> UDP. ATP + UMP <=> ADP + UDP (R00158, EC 2.7.4.22). Catalysed by uridylate kinase: FAES_1785.
(2) UDP <=> UTP. ATP + UDP <=> ADP + UTP (R00156, EC 2.7.4.6). Catalysed by nucleoside-diphosphate kinase: FAES_4610.
(3) UTP => CTP. ATP + UTP + Ammonia <=> ADP + Orthophosphate + CTP (R00571, EC 6.3.4.2). Catalysed by CTP synthase: FAES_4184. Alternatively: ATP + UTP + L-Glutamine + H2O <=> ADP + Orthophosphate + CTP + L-Glutamate (R00573, EC 6.3.4.2). Catalysed by CTP synthase: FAES_4184.
(4) CTP <=> CDP. ATP + CDP <=> ADP + CTP (R00570, EC 2.7.4.6). Catalysed by nucleoside-diphosphate kinase: FAES_4610.

[NAD biosynthesis, aspartate => quinolinate => NAD (module M00115, complete in this genome)]
(1) L-Aspartate => Iminoaspartate. L-Aspartate + Oxygen <=> Iminoaspartate + Hydrogen peroxide (R00481, EC 1.4.3.16). Catalysed by L-aspartate oxidase: FAES_5054.
(2) Iminoaspartate => Quinolinate. Quinolinate + 2 H2O + Orthophosphate <=> Iminoaspartate + Glycerone phosphate (R04292, EC 2.5.1.72). Catalysed by quinolinate synthase: FAES_5070.
(3) Quinolinate => Nicotinate D-ribonucleotide. Nicotinate D-ribonucleotide + Diphosphate + CO2 <=> Quinolinate + 5-Phospho-alpha-D-ribose 1-diphosphate (R03348, EC 2.4.2.19). Catalysed by nicotinate-nucleotide pyrophosphorylase (carboxylating): FAES_5072.
(4) Nicotinate D-ribonucleotide => Deamino-NAD+. ATP + Nicotinate D-ribonucleotide <=> Diphosphate + Deamino-NAD+ (R03005, EC 2.7.7.18). Catalysed by nicotinate-nucleotide adenylyltransferase: FAES_4989.
(5) Deamino-NAD+ => NAD+. ATP + Deamino-NAD+ + L-Glutamine + H2O <=> AMP + Diphosphate + NAD+ + L-Glutamate (R00257, EC 6.3.5.1). Catalysed by NAD+ synthase (glutamine-hydrolysing): FAES_2469.

[Pantothenate biosynthesis, valine/L-aspartate => pantothenate (module M00119, complete in this genome)]
(1) L-Valine <=> 3-Methyl-2-oxobutanoic acid. L-Valine + 2-Oxoglutarate <=> 3-Methyl-2-oxobutanoic acid + L-Glutamate (R01214, EC 2.6.1.42). Catalysed by branched-chain amino acid aminotransferase: FAES_1627, FAES_5085.
(2) 3-Methyl-2-oxobutanoic acid => 2-Dehydropantoate. 5,10-Methylenetetrahydrofolate + 3-Methyl-2-oxobutanoic acid + H2O <=> Tetrahydrofolate + 2-Dehydropantoate (R01226, EC 2.1.2.11). Catalysed by 3-methyl-2-oxobutanoate hydroxymethyltransferase: FAES_0989.
(3) 2-Dehydropantoate => (R)-Pantoate. (R)-Pantoate + NADP+ <=> 2-Dehydropantoate + NADPH + H+ (R02472, EC 1.1.1.169). Catalysed by 2-dehydropantoate 2-reductase: FAES_4871.
(4) New starting compound: L-Aspartate => beta-Alanine. L-Aspartate <=> beta-Alanine + CO2 (R00489, EC 4.1.1.11). Catalysed by aspartate 1-decarboxylase: FAES_0993.
(5) (R)-Pantoate + beta-Alanine => Pantothenate. ATP + (R)-Pantoate + beta-Alanine <=> AMP + Diphosphate + Pantothenate (R02473, EC 6.3.2.1). Catalysed by pantoate--beta-alanine ligase: FAES_5491.

[Coenzyme A biosynthesis, pantothenate => CoA (module M00120, complete in this genome)]
(1) Pantothenate => D-4'-Phosphopantothenate. ATP + Pantothenate <=> ADP + D-4'-Phosphopantothenate (R03018, EC 2.7.1.33). Catalysed by type III pantothenate kinase: FAES_0415, FAES_3893.
(2) D-4'-Phosphopantothenate => (R)-4'-Phosphopantothenoyl-L-cysteine. CTP + D-4'-Phosphopantothenate + L-Cysteine <=> CMP + Diphosphate + (R)-4'-Phosphopantothenoyl-L-cysteine (R04231, EC 6.3.2.5). Catalysed by phosphopantothenoylcysteine decarboxylase / phosphopantothenate---cysteine ligase: FAES_3886.
(3) (R)-4'-Phosphopantothenoyl-L-cysteine => Pantetheine 4'-phosphate. (R)-4'-Phosphopantothenoyl-L-cysteine <=> Pantetheine 4'-phosphate + CO2 (R03269, EC 4.1.1.36). Catalysed by phosphopantothenoylcysteine decarboxylase / phosphopantothenate---cysteine ligase: FAES_3886.
(4) Pantetheine 4'-phosphate => Dephospho-CoA. ATP + Pantetheine 4'-phosphate <=> Diphosphate + Dephospho-CoA (R03035, EC 2.7.7.3). Catalysed by pantetheine-phosphate adenylyltransferase: FAES_2829.
(5) Dephospho-CoA => CoA. ATP + Dephospho-CoA <=> ADP + CoA (R00130, EC 2.7.1.24). Catalysed by dephospho-CoA kinase: FAES_2708.

[Biotin biosynthesis, pimeloyl-ACP/CoA => biotin (module M00123, complete in this genome)]
(1) Pimeloyl-[acyl-carrier protein] => 8-Amino-7-oxononanoate. Pimeloyl-[acyl-carrier protein] + L-Alanine <=> 8-Amino-7-oxononanoate + Acyl-carrier protein + CO2 (R10124, EC 2.3.1.47). Catalysed by 8-amino-7-oxononanoate synthase: FAES_0424, FAES_5102.
(2) New starting compound: Pimeloyl-CoA => 8-Amino-7-oxononanoate. Pimeloyl-CoA + L-Alanine <=> 8-Amino-7-oxononanoate + CoA + CO2 (R03210, EC 2.3.1.47). Catalysed by 8-amino-7-oxononanoate synthase: FAES_0424, FAES_5102.
(3) 8-Amino-7-oxononanoate => 7,8-Diaminononanoate. S-Adenosyl-L-methionine + 8-Amino-7-oxononanoate <=> S-Adenosyl-4-methylthio-2-oxobutanoate + 7,8-Diaminononanoate (R03231, EC 2.6.1.62). Catalysed by adenosylmethionine---8-amino-7-oxononanoate aminotransferase: FAES_0821.
(4) 7,8-Diaminononanoate => Dethiobiotin. ATP + 7,8-Diaminononanoate + CO2 <=> ADP + Orthophosphate + Dethiobiotin (R03182, EC 6.3.3.3). Catalysed by dethiobiotin synthetase: FAES_0861.
(5) Dethiobiotin => Biotin. Dethiobiotin + Sulfur donor + 2 S-Adenosyl-L-methionine + 2 e- + 2 H+ <=> Biotin + 2 L-Methionine + 2 5'-Deoxyadenosine (R01078, EC 2.8.1.6). Catalysed by biotin synthase: FAES_2009.

[Molybdenum cofactor biosynthesis, GTP => molybdenum cofactor (module M00880, complete in this genome)]
(1) GTP => (8S)-3',8-Cyclo-7,8-dihydroguanosine 5'-triphosphate. GTP + S-Adenosyl-L-methionine + Reduced acceptor <=> (8S)-3',8-Cyclo-7,8-dihydroguanosine 5'-triphosphate + 5'-Deoxyadenosine + L-Methionine + Acceptor (R09394, EC 4.1.99.22). Catalysed by GTP 3',8-cyclase: FAES_2187.
(2) (8S)-3',8-Cyclo-7,8-dihydroguanosine 5'-triphosphate => Precursor Z. (8S)-3',8-Cyclo-7,8-dihydroguanosine 5'-triphosphate + H2O <=> Precursor Z + Diphosphate (R11372, EC 4.6.1.17). Catalysed by cyclic pyranopterin monophosphate synthase: FAES_3698.
(3) Precursor Z => Molybdopterin. Precursor Z + 2 Thiocarboxy-[sulfur-carrier protein] <=> Molybdopterin + 2 Sulfur-carrier protein (R09395, EC 2.8.1.12). Catalysed by molybdopterin synthase catalytic subunit: moaE (FAES_5364).
(4) Molybdopterin => Adenylated molybdopterin. ATP + Molybdopterin <=> Diphosphate + Adenylated molybdopterin (R09726, EC 2.7.7.75). Catalysed by molybdopterin adenylyltransferase: FAES_0518.
(5) Adenylated molybdopterin => Molybdoenzyme molybdenum cofactor. Adenylated molybdopterin + Molybdate <=> Molybdoenzyme molybdenum cofactor + AMP + H2O (R09735, EC 2.10.1.1). Catalysed by molybdopterin molybdotransferase: moeA (FAES_2051).

[Adenine ribonucleotide biosynthesis, IMP => ADP,ATP (module M00049, complete in this genome)]
(1) IMP => N6-(1,2-Dicarboxyethyl)-AMP. GTP + IMP + L-Aspartate <=> GDP + Orthophosphate + N6-(1,2-Dicarboxyethyl)-AMP (R01135, EC 6.3.4.4). Catalysed by adenylosuccinate synthase: FAES_4173.
(2) N6-(1,2-Dicarboxyethyl)-AMP => AMP. N6-(1,2-Dicarboxyethyl)-AMP <=> Fumarate + AMP (R01083, EC 4.3.2.2). Catalysed by adenylosuccinate lyase: FAES_0488.
(3) AMP => ADP. ATP + AMP <=> 2 ADP (R00127, EC 2.7.4.3). Catalysed by adenylate kinase: FAES_0781.
(4) ADP => ATP. ATP + NDP <=> ADP + Nucleoside triphosphate (R00331, EC 2.7.4.6). Catalysed by nucleoside-diphosphate kinase: FAES_4610.

[Lipoic acid biosynthesis, plants and bacteria, octanoyl-ACP => dihydrolipoyl-E2/H (module M00881, complete in this genome)]
(1) Octanoyl-[acp] => [Lipoyl-carrier protein E2]-N6-octanoyl-L-lysine. Octanoyl-[acp] + Lipoyl-carrier protein E2 <=> [Lipoyl-carrier protein E2]-N6-octanoyl-L-lysine + Acyl-carrier protein (R12427, EC 2.3.1.181). Catalysed by lipoyl(octanoyl) transferase: FAES_0645.
(2) [Lipoyl-carrier protein E2]-N6-octanoyl-L-lysine => Enzyme N6-(dihydrolipoyl)lysine. [Lipoyl-carrier protein E2]-N6-octanoyl-L-lysine + [Fe-S] cluster scaffold protein carrying a [4Fe-4S]2+ cluster + 2 S-Adenosyl-L-methionine + 2 Reduced [2Fe-2S] ferredoxin + 8 H+ <=> Enzyme N6-(dihydrolipoyl)lysine + [Fe-S] cluster scaffold protein + 2 Hydrogen sulfide + 4 Fe2+ + 2 L-Methionine + 2 5'-Deoxyadenosine + 2 Oxidized [2Fe-2S] ferredoxin (R12423, EC 2.8.1.8). Catalysed by lipoyl synthase: FAES_4444.
(3) From the substrate of step 1: Octanoyl-[acp] => [Glycine cleavage system H]-N6-octanoyl-L-lysine. Octanoyl-[acp] + Glycine cleavage system H <=> [Glycine cleavage system H]-N6-octanoyl-L-lysine + Acyl-carrier protein (R12428, EC 2.3.1.181). Catalysed by lipoyl(octanoyl) transferase: FAES_0645.
(4) [Glycine cleavage system H]-N6-octanoyl-L-lysine => Dihydrolipoylprotein. [Glycine cleavage system H]-N6-octanoyl-L-lysine + [Fe-S] cluster scaffold protein carrying a [4Fe-4S]2+ cluster + 2 S-Adenosyl-L-methionine + 2 Reduced [2Fe-2S] ferredoxin + 8 H+ <=> Dihydrolipoylprotein + [Fe-S] cluster scaffold protein + 2 Hydrogen sulfide + 4 Fe2+ + 2 L-Methionine + 2 5'-Deoxyadenosine + 2 Oxidized [2Fe-2S] ferredoxin (R12424, EC 2.8.1.8). Catalysed by lipoyl synthase: FAES_4444.

[Riboflavin biosynthesis, plants and bacteria, GTP => riboflavin/FMN/FAD (module M00125, partly present)]
(1) GTP => 2,5-Diamino-6-(5-phospho-D-ribosylamino)pyrimidin-4(3H)-one. GTP + 4 H2O <=> Formate + 2,5-Diamino-6-(5-phospho-D-ribosylamino)pyrimidin-4(3H)-one + 2 Orthophosphate (R00425, EC 3.5.4.25). Catalysed by 3,4-dihydroxy 2-butanone 4-phosphate synthase / GTP cyclohydrolase II: FAES_0653.
(2) 2,5-Diamino-6-(5-phospho-D-ribosylamino)pyrimidin-4(3H)-one => 5-Amino-6-(5'-phosphoribosylamino)uracil. 2,5-Diamino-6-(5-phospho-D-ribosylamino)pyrimidin-4(3H)-one + H2O <=> 5-Amino-6-(5'-phosphoribosylamino)uracil + Ammonia (R03459, EC 3.5.4.26). Catalysed by diaminohydroxyphosphoribosylaminopyrimidine deaminase / 5-amino-6-(5-phosphoribosylamino)uracil reductase: FAES_5379.
(3) 5-Amino-6-(5'-phosphoribosylamino)uracil => 5-Amino-6-(5'-phospho-D-ribitylamino)uracil. 5-Amino-6-(5'-phospho-D-ribitylamino)uracil + NADP+ <=> 5-Amino-6-(5'-phosphoribosylamino)uracil + NADPH + H+ (R03458, EC 1.1.1.193). Catalysed by diaminohydroxyphosphoribosylaminopyrimidine deaminase / 5-amino-6-(5-phosphoribosylamino)uracil reductase: FAES_5379.
(4) 5-Amino-6-(5'-phospho-D-ribitylamino)uracil => 5-Amino-6-(1-D-ribitylamino)uracil. Reaction R07280. No gene is listed for this step.
(5) New starting compound: D-Ribulose 5-phosphate => L-3,4-Dihydroxybutan-2-one 4-phosphate. D-Ribulose 5-phosphate <=> L-3,4-Dihydroxybutan-2-one 4-phosphate + Formate (R07281, EC 4.1.99.12). Catalysed by 3,4-dihydroxy 2-butanone 4-phosphate synthase / GTP cyclohydrolase II: FAES_0653.
(6) 5-Amino-6-(1-D-ribitylamino)uracil + L-3,4-Dihydroxybutan-2-one 4-phosphate => 6,7-Dimethyl-8-(D-ribityl)lumazine. 5-Amino-6-(1-D-ribitylamino)uracil + L-3,4-Dihydroxybutan-2-one 4-phosphate <=> 6,7-Dimethyl-8-(D-ribityl)lumazine + 2 H2O + Orthophosphate (R04457, EC 2.5.1.78). Catalysed by 6,7-dimethyl-8-ribityllumazine synthase: FAES_1178.
(7) 6,7-Dimethyl-8-(D-ribityl)lumazine => Riboflavin. 2 6,7-Dimethyl-8-(D-ribityl)lumazine <=> Riboflavin + 5-Amino-6-(1-D-ribitylamino)uracil (R00066, EC 2.5.1.9). Catalysed by riboflavin synthase: FAES_1383.
(8) Riboflavin => FMN. ATP + Riboflavin <=> ADP + FMN (R00549, EC 2.7.1.26). Catalysed by riboflavin kinase / FMN adenylyltransferase: FAES_4152.
(9) FMN => FAD. ATP + FMN <=> Diphosphate + FAD (R00161, EC 2.7.7.2). Catalysed by riboflavin kinase / FMN adenylyltransferase: FAES_4152.

[Menaquinone biosynthesis, chorismate (+ polyprenyl-PP) => menaquinol (module M00116, partly present)]
(1) Chorismate <=> Isochorismate. Reaction R01717. No gene is listed for this step.
(2) Isochorismate => 2-Succinyl-5-enolpyruvyl-6-hydroxy-3-cyclohexene-1-carboxylate. Isochorismate + 2-Oxoglutarate <=> 2-Succinyl-5-enolpyruvyl-6-hydroxy-3-cyclohexene-1-carboxylate + CO2 (R08165, EC 2.2.1.9). Catalysed by 2-succinyl-5-enolpyruvyl-6-hydroxy-3-cyclohexene-1-carboxylate synthase: FAES_3123.
(3) 2-Succinyl-5-enolpyruvyl-6-hydroxy-3-cyclohexene-1-carboxylate => (1R,6R)-6-Hydroxy-2-succinylcyclohexa-2,4-diene-1-carboxylate. Reaction R08166. No gene is listed for this step.
(4) (1R,6R)-6-Hydroxy-2-succinylcyclohexa-2,4-diene-1-carboxylate => 2-Succinylbenzoate. 2-Succinylbenzoate + H2O <=> (1R,6R)-6-Hydroxy-2-succinylcyclohexa-2,4-diene-1-carboxylate (R04031, EC 4.2.1.113). Catalysed by o-succinylbenzoate synthase: FAES_3308.
(5) 2-Succinylbenzoate => 2-Succinylbenzoyl-CoA. ATP + 2-Succinylbenzoate + CoA <=> AMP + Diphosphate + 2-Succinylbenzoyl-CoA (R04030, EC 6.2.1.26). Catalysed by o-succinylbenzoate---CoA ligase: menE (FAES_2835).
(6) 2-Succinylbenzoyl-CoA => 1,4-Dihydroxy-2-naphthoyl-CoA. 2-Succinylbenzoyl-CoA <=> 1,4-Dihydroxy-2-naphthoyl-CoA + H2O (R07263, EC 4.1.3.36). Catalysed by naphthoate synthase: FAES_2838.
(7) 1,4-Dihydroxy-2-naphthoyl-CoA => 1,4-Dihydroxy-2-naphthoate. 1,4-Dihydroxy-2-naphthoyl-CoA + H2O <=> 1,4-Dihydroxy-2-naphthoate + CoA (R07262, EC 3.1.2.28). Catalysed by 1,4-dihydroxy-2-naphthoyl-CoA hydrolase: FAES_1269.
(8) 1,4-Dihydroxy-2-naphthoate + all-trans-Polyprenyl diphosphate => Demethylmenaquinol. all-trans-Polyprenyl diphosphate + 1,4-Dihydroxy-2-naphthoate <=> Demethylmenaquinol + Diphosphate + CO2 (R10757, EC 2.5.1.74). Catalysed by 1,4-dihydroxy-2-naphthoate polyprenyltransferase: FAES_3574.
(9) Demethylmenaquinol => Menaquinol. Demethylmenaquinol + S-Adenosyl-L-methionine <=> Menaquinol + S-Adenosyl-L-homocysteine (R09736, EC 2.1.1.163). Catalysed by demethylmenaquinone methyltransferase / 2-methoxy-6-polyprenyl-1,4-benzoquinol methylase: FAES_1363.

[Siroheme biosynthesis, glutamyl-tRNA => siroheme (module M00846, partly present)]
(1) L-Glutamyl-tRNA(Glu) => (S)-4-Amino-5-oxopentanoate. Reaction R04109 (FAES_1027), as in step 2 of module M00121.
(2) (S)-4-Amino-5-oxopentanoate => 5-Aminolevulinate. Reaction R02272 (FAES_4181), as in step 3 of module M00121.
(3) 5-Aminolevulinate => Porphobilinogen. Reaction R00036 (FAES_4954), as in step 4 of module M00121.
(4) Porphobilinogen => Hydroxymethylbilane. Reaction R00084 (FAES_0235), as in step 5 of module M00121.
(5) Hydroxymethylbilane => Uroporphyrinogen III. Reaction R03165 (FAES_1935), as in step 6 of module M00121.
(6) Uroporphyrinogen III => Precorrin 2. 2 S-Adenosyl-L-methionine + Uroporphyrinogen III <=> 2 S-Adenosyl-L-homocysteine + Precorrin 2 (R03194, EC 2.1.1.107). Catalysed by uroporphyrin-III C-methyltransferase: FAES_2641, FAES_4326.
(7) Precorrin 2 => Sirohydrochlorin. Precorrin 2 + NAD+ <=> Sirohydrochlorin + NADH + H+ (R03947, EC 1.3.1.76). Catalysed by precorrin-2 dehydrogenase: FAES_4453.
(8) Sirohydrochlorin => Siroheme. Reaction R02864. No gene is listed for this step.

[De novo pyrimidine biosynthesis, glutamine (+ PRPP) => UMP (module M00051, partly present)]
(1) L-Glutamine => Carbamoyl phosphate. 2 ATP + L-Glutamine + HCO3- + H2O <=> 2 ADP + Orthophosphate + L-Glutamate + Carbamoyl phosphate (R00575, EC 6.3.5.5). Catalysed by carbamoyl-phosphate synthase large subunit: FAES_0628; carbamoyl-phosphate synthase small subunit: FAES_5310.
(2) Carbamoyl phosphate => N-Carbamoyl-L-aspartate. Carbamoyl phosphate + L-Aspartate <=> Orthophosphate + N-Carbamoyl-L-aspartate (R01397, EC 2.1.3.2). Catalysed by aspartate carbamoyltransferase catalytic subunit: FAES_2759.
(3) N-Carbamoyl-L-aspartate => (S)-Dihydroorotate. (S)-Dihydroorotate + H2O <=> N-Carbamoyl-L-aspartate (R01993, EC 3.5.2.3). Catalysed by dihydroorotase: FAES_0113, FAES_0116, FAES_4572, FAES_4955.
(4) (S)-Dihydroorotate => Orotate. (S)-Dihydroorotate + Quinone <=> Orotate + Hydroquinone (R01868, EC 1.3.5.2). Catalysed by dihydroorotate dehydrogenase: FAES_1217.
(5) Orotate + 5-Phospho-alpha-D-ribose 1-diphosphate => Orotidine 5'-phosphate. Orotidine 5'-phosphate + Diphosphate <=> Orotate + 5-Phospho-alpha-D-ribose 1-diphosphate (R01870, EC 2.4.2.10). Catalysed by orotate phosphoribosyltransferase: FAES_3062.
(6) Orotidine 5'-phosphate => UMP. Orotidine 5'-phosphate <=> UMP + CO2 (R00965, EC 4.1.1.23). Catalysed by orotidine-5'-phosphate decarboxylase: FAES_5162.

[Pimeloyl-ACP biosynthesis, BioC-BioH pathway, malonyl-ACP => pimeloyl-ACP (module M00572, partly present)]
(1) Malonyl-[acyl-carrier protein] => Malonyl-[acp] methyl ester. Reaction R09543. No gene is listed for this step.
(2) Malonyl-[acp] methyl ester => 3-Ketoglutaryl-[acp] methyl ester. Malonyl-[acp] methyl ester + Malonyl-[acyl-carrier protein] <=> 3-Ketoglutaryl-[acp] methyl ester + CO2 + Acyl-carrier protein (R10115, EC 2.3.1.179). Catalysed by 3-oxoacyl-[acyl-carrier-protein] synthase II: fabF (FAES_4931).
(3) 3-Ketoglutaryl-[acp] methyl ester => 3-Hydroxyglutaryl-[acp] methyl ester. 3-Ketoglutaryl-[acp] methyl ester + NADPH + H+ <=> 3-Hydroxyglutaryl-[acp] methyl ester + NADP+ (R10116, EC 1.1.1.100). Catalysed by 3-oxoacyl-[acyl-carrier protein] reductase: FAES_0582, FAES_1907.
(4) 3-Hydroxyglutaryl-[acp] methyl ester => Enoylglutaryl-[acp] methyl ester. Reaction R10117. No gene is listed for this step.
(5) Enoylglutaryl-[acp] methyl ester => Glutaryl-[acp] methyl ester. Enoylglutaryl-[acp] methyl ester + NADPH + H+ <=> Glutaryl-[acp] methyl ester + NADP+ (R10118, EC 1.3.1.10). Catalysed by enoyl-[acyl-carrier protein] reductase I: FAES_1638.
(6) Glutaryl-[acp] methyl ester => 3-Ketopimeloyl-[acp] methyl ester. Glutaryl-[acp] methyl ester + Malonyl-[acyl-carrier protein] <=> 3-Ketopimeloyl-[acp] methyl ester + CO2 + Acyl-carrier protein (R10119, EC 2.3.1.179). Catalysed by 3-oxoacyl-[acyl-carrier-protein] synthase II: fabF.
(7) 3-Ketopimeloyl-[acp] methyl ester => 3-Hydroxypimeloyl-[acp] methyl ester. 3-Ketopimeloyl-[acp] methyl ester + NADPH + H+ <=> 3-Hydroxypimeloyl-[acp] methyl ester + NADP+ (R10120, EC 1.1.1.100). Catalysed by 3-oxoacyl-[acyl-carrier protein] reductase: FAES_0582, FAES_1907.
(8) 3-Hydroxypimeloyl-[acp] methyl ester => Enoylpimeloyl-[acp] methyl ester. Reaction R10121. No gene is listed for this step.
(9) Enoylpimeloyl-[acp] methyl ester => Pimeloyl-[acyl-carrier protein] methyl ester. Enoylpimeloyl-[acp] methyl ester + NADPH + H+ <=> Pimeloyl-[acyl-carrier protein] methyl ester + NADP+ (R10122, EC 1.3.1.10). Catalysed by enoyl-[acyl-carrier protein] reductase I: FAES_1638.
(10) Pimeloyl-[acyl-carrier protein] methyl ester => Pimeloyl-[acyl-carrier protein]. Reaction R09725. No gene is listed for this step.

[NAD biosynthesis, tryptophan => quinolinate => NAD (module M00912, partly present)]
(1) L-Tryptophan => L-Formylkynurenine. L-Tryptophan + Oxygen <=> L-Formylkynurenine (R00678, EC 1.13.11.11). Catalysed by tryptophan 2,3-dioxygenase: tdo2 (FAES_4492).
(2) L-Formylkynurenine => L-Kynurenine. Reaction R01959. No gene is listed for this step.
(3) L-Kynurenine => 3-Hydroxy-L-kynurenine. Reaction R01960. No gene is listed for this step.
(4) 3-Hydroxy-L-kynurenine => 3-Hydroxyanthranilate. 3-Hydroxy-L-kynurenine + H2O <=> 3-Hydroxyanthranilate + L-Alanine (R02668, EC 3.7.1.3). Catalysed by kynureninase: kynU (FAES_2741).
(5) 3-Hydroxyanthranilate => 2-Amino-3-carboxymuconate semialdehyde. Reaction R02665. No gene is listed for this step.
(6) 2-Amino-3-carboxymuconate semialdehyde => Quinolinate. Quinolinate + H2O <=> 2-Amino-3-carboxymuconate semialdehyde (R04293). Non-enzymatic.
(7) Quinolinate => Nicotinate D-ribonucleotide. Reaction R03348 (FAES_5072), as in step 3 of module M00115.
(8) Nicotinate D-ribonucleotide => Deamino-NAD+. Reaction R03005 (FAES_4989), as in step 4 of module M00115.
(9) Deamino-NAD+ => NAD+. Reaction R00257 (FAES_2469), as in step 5 of module M00115.

[C1-unit interconversion, prokaryotes (module M00140, partly present)]
(1) Tetrahydrofolate => 5,10-Methylenetetrahydrofolate. 5,10-Methylenetetrahydrofolate + Glycine + H2O <=> Tetrahydrofolate + L-Serine (R00945, EC 2.1.2.1). Catalysed by glycine hydroxymethyltransferase: FAES_1241.
(2) 5,10-Methylenetetrahydrofolate <=> 5,10-Methenyltetrahydrofolate. 5,10-Methylenetetrahydrofolate + NADP+ <=> 5,10-Methenyltetrahydrofolate + NADPH (R01220, EC 1.5.1.5). Catalysed by methylenetetrahydrofolate dehydrogenase (NADP+) / methenyltetrahydrofolate cyclohydrolase: FAES_2775.
(3) 5,10-Methenyltetrahydrofolate <=> 10-Formyltetrahydrofolate. 5,10-Methenyltetrahydrofolate + H2O <=> 10-Formyltetrahydrofolate + H+ (R01655, EC 3.5.4.9). Catalysed by methylenetetrahydrofolate dehydrogenase (NADP+) / methenyltetrahydrofolate cyclohydrolase: FAES_2775.
(4) 10-Formyltetrahydrofolate => Tetrahydrofolate. Reaction R00943. No gene is listed for this step.

[Further reactions]
- Thiamin monophosphate => Thiamin diphosphate. ATP + Thiamin monophosphate <=> ADP + Thiamin diphosphate (R00617, EC 2.7.4.16). Catalysed by thiamine-monophosphate kinase: FAES_0621.
- 2-Methoxy-6-all-trans-polyprenyl-1,4-benzoquinol => 5-Methoxy-2-methyl-3-(all-trans-polyprenyl)benzene-1,4-diol. S-Adenosyl-L-methionine + 2-Methoxy-6-all-trans-polyprenyl-1,4-benzoquinol <=> S-Adenosyl-L-homocysteine + 5-Methoxy-2-methyl-3-(all-trans-polyprenyl)benzene-1,4-diol (R09737, EC 2.1.1.201). Catalysed by demethylmenaquinone methyltransferase / 2-methoxy-6-polyprenyl-1,4-benzoquinol methylase: FAES_1363.
- Cob(II)yrinate a,c diamide => Adenosyl cobyrinate a,c diamide. 2 ATP + 2 Cob(II)yrinate a,c diamide + [Reduced NADPH---hemoprotein reductase] <=> 2 Triphosphate + 2 Adenosyl cobyrinate a,c diamide + [Oxidized NADPH---hemoprotein reductase] (R12184, EC 2.5.1.17). Catalysed by cob(I)alamin adenosyltransferase: FAES_5083.
- Dimethylbenzimidazole => N1-(5-Phospho-alpha-D-ribosyl)-5,6-dimethylbenzimidazole. Nicotinate D-ribonucleotide + Dimethylbenzimidazole <=> Nicotinate + N1-(5-Phospho-alpha-D-ribosyl)-5,6-dimethylbenzimidazole + H+ (R04148, EC 2.4.2.21). Catalysed by nicotinate-nucleotide--dimethylbenzimidazole phosphoribosyltransferase: cobT (FAES_2598).
- N1-(5-Phospho-alpha-D-ribosyl)-5,6-dimethylbenzimidazole => alpha-Ribazole. N1-(5-Phospho-alpha-D-ribosyl)-5,6-dimethylbenzimidazole + H2O <=> alpha-Ribazole + Orthophosphate (R04594, EC 3.1.3.73). Catalysed by alpha-ribazole phosphatase: gpmB (FAES_2600).
- Adenosine-GDP-cobinamide + alpha-Ribazole => Cobamide coenzyme. Cobamide coenzyme + GMP <=> Adenosine-GDP-cobinamide + alpha-Ribazole (R05223, EC 2.7.8.26). Catalysed by adenosylcobinamide-GDP ribazoletransferase: cobS (FAES_2599).
- Coproporphyrin III => Fe-coproporphyrin III. Fe-coproporphyrin III + 2 H+ <=> Coproporphyrin III + Fe2+ (R11329, EC 4.99.1.9). Catalysed by protoporphyrin/coproporphyrin ferrochelatase: FAES_4359.
- D-Fructose 6-phosphate => D-Mannose 6-phosphate. D-Mannose 6-phosphate <=> D-Fructose 6-phosphate (R00772, EC 5.3.1.8). Catalysed by mannose-6-phosphate isomerase: FAES_3481.
- D-Glucose 1-phosphate => UDP-glucose. UTP + D-Glucose 1-phosphate <=> Diphosphate + UDP-glucose (R00289, EC 2.7.7.9). Catalysed by UTP--glucose-1-phosphate uridylyltransferase: FAES_1443, FAES_4698.
- UDP-glucose => UDP-glucuronate. UDP-glucose + H2O + 2 NAD+ <=> UDP-glucuronate + 2 NADH + 2 H+ (R00286, EC 1.1.1.22). Catalysed by UDPglucose 6-dehydrogenase: FAES_1782.
- L-Gulonate => L-Gulono-1,4-lactone. L-Gulono-1,4-lactone + H2O <=> L-Gulonate (R02933, EC 3.1.1.17). Catalysed by gluconolactonase: FAES_0278, FAES_3063.
- 2-Oxo-3-hydroxy-4-phosphobutanoate <=> O-Phospho-4-hydroxy-L-threonine. O-Phospho-4-hydroxy-L-threonine + 2-Oxoglutarate <=> 2-Oxo-3-hydroxy-4-phosphobutanoate + L-Glutamate (R05085, EC 2.6.1.52). Catalysed by phosphoserine aminotransferase: FAES_3688, FAES_4159.
- 3-Amino-2-oxopropyl phosphate => Pyridoxine phosphate. 3-Amino-2-oxopropyl phosphate + 1-Deoxy-D-xylulose 5-phosphate <=> Pyridoxine phosphate + Orthophosphate + 2 H2O (R05838, EC 2.6.99.2). Catalysed by pyridoxine 5-phosphate synthase: FAES_1172.
- Pyridoxine phosphate => Pyridoxal phosphate. Pyridoxine phosphate + Oxygen <=> Hydrogen peroxide + Pyridoxal phosphate (R00278, EC 1.4.3.5). Catalysed by pyridoxamine 5'-phosphate oxidase: FAES_2844.
- Thiamin monophosphate => Thiamine. Thiamin monophosphate + H2O <=> Thiamine + Orthophosphate (R02135, EC 3.1.3.1). Catalysed by alkaline phosphatase: FAES_3713.
- Thiamine => Thiamin diphosphate. ATP + Thiamine <=> AMP + Thiamin diphosphate (R00619, EC 2.7.6.2). Catalysed by thiamine pyrophosphokinase: FAES_3827.
- Phosphoenolpyruvate => (2R)-O-Phospho-3-sulfolactate. (2R)-O-Phospho-3-sulfolactate <=> Sulfite + Phosphoenolpyruvate (R07476, EC 4.4.1.19). Catalysed by phosphosulfolactate synthase: FAES_0308.
- (2R)-O-Phospho-3-sulfolactate => (2R)-3-Sulfolactate. (2R)-O-Phospho-3-sulfolactate + H2O <=> (2R)-3-Sulfolactate + Orthophosphate (R05789, EC 3.1.3.71). Catalysed by 2-phosphosulfolactate phosphatase: FAES_0026.
- 3-Aminopropanal => beta-Alanine. 3-Aminopropanal + NAD+ + H2O <=> beta-Alanine + NADH + H+ (R00904, EC 1.2.1.3). Catalysed by aldehyde dehydrogenase (NAD+): alkH (FAES_3829).
- 8-Amino-7-(carboxyamino)nonanoate => Dethiobiotin. 8-Amino-7-(carboxyamino)nonanoate + ATP <=> Dethiobiotin + ADP + Orthophosphate (R12934, EC 6.3.3.3). Catalysed by dethiobiotin synthetase: FAES_0861.
- Chorismate => 4-Amino-4-deoxychorismate. Chorismate + L-Glutamine <=> 4-Amino-4-deoxychorismate + L-Glutamate (R01716, EC 2.6.1.85). Catalysed by para-aminobenzoate synthetase component II: pabA (FAES_3109); para-aminobenzoate synthetase component I: pabB (FAES_2703).
- 4-Amino-4-deoxychorismate => 4-Aminobenzoate. 4-Amino-4-deoxychorismate <=> 4-Aminobenzoate + Pyruvate (R05553, EC 4.1.3.38). Catalysed by 4-amino-4-deoxychorismate lyase: ilvE (FAES_2117).
- Phylloquinone => Phylloquinol. Phylloquinone + NADH + H+ <=> Phylloquinol + NAD+ (R03816, EC 1.6.5.2). Catalysed by NAD(P)H dehydrogenase (quinone): FAES_4108; NAD(P)H dehydrogenase (quinone): FAES_1955, FAES_3090.
- Heme => Heme O. Heme + H2O + trans,trans-Farnesyl diphosphate <=> Heme O + Diphosphate (R07411, EC 2.5.1.141). Catalysed by heme o synthase: ctaB (FAES_1077).
- Heme O => Heme A. Heme O + H2O + 2 Acceptor <=> Heme A + 2 Reduced acceptor (R07412, EC 1.17.99.9). Catalysed by heme a synthase: ctaA (FAES_1076).
- GTP => 7,8-Dihydroneopterin 3'-triphosphate. GTP + H2O <=> 7,8-Dihydroneopterin 3'-triphosphate + Formate (R00424, EC 3.5.4.16). Catalysed by GTP cyclohydrolase IA: FAES_2920.
- 7,8-Dihydroneopterin 3'-triphosphate => 6-Pyruvoyltetrahydropterin. 7,8-Dihydroneopterin 3'-triphosphate <=> 6-Pyruvoyltetrahydropterin + Triphosphate (R04286, EC 4.2.3.12). Catalysed by 6-pyruvoyltetrahydropterin/6-carboxytetrahydropterin synthase: FAES_2768, FAES_2919.
- Menaquinone => Menaquinol. Menaquinone + H+ + NADH <=> Menaquinol + NAD+ (R02964, EC 1.6.5.2). Catalysed by NAD(P)H dehydrogenase (quinone): FAES_4108; NAD(P)H dehydrogenase (quinone): FAES_1955, FAES_3090.
- NAD+ => NADP+. ATP + NAD+ <=> ADP + NADP+ (R00104, EC 2.7.1.23). Catalysed by NAD+ kinase: FAES_3112.
- Dihydrofolate <=> Folate. Dihydrofolate + NAD+ <=> Folate + NADH + H+ (R02235, EC 1.5.1.3). Catalysed by dihydrofolate reductase: FAES_0678.
- Folate => Tetrahydrofolate. Tetrahydrofolate + 2 NAD+ <=> Folate + 2 NADH + 2 H+ (R00937, EC 1.5.1.3). Catalysed by dihydrofolate reductase: FAES_0678.
- Tetrahydrofolate <=> THF-L-glutamate. ATP + Tetrahydrofolate + L-Glutamate <=> ADP + Orthophosphate + THF-L-glutamate (R00942, EC 6.3.2.17). Catalysed by dihydrofolate synthase / folylpolyglutamate synthase: folC.
- Folate => Tetrahydrofolate. Tetrahydrofolate + 2 NADP+ <=> Folate + 2 NADPH + 2 H+ (R00940, EC 1.5.1.3). Catalysed by dihydrofolate reductase: FAES_0678.
- Dihydrofolate <=> Folate. Dihydrofolate + NADP+ <=> Folate + NADPH + H+ (R02236, EC 1.5.1.3). Catalysed by dihydrofolate reductase: FAES_0678.
- UDP-glucuronate <=> UDP-D-galacturonate (R01385, EC 5.1.3.6). Catalysed by UDP-glucuronate 4-epimerase: FAES_0813.
- Enzyme N6-(dihydrolipoyl)lysine <=> Enzyme N6-(lipoyl)lysine. Enzyme N6-(dihydrolipoyl)lysine + NAD+ <=> Enzyme N6-(lipoyl)lysine + NADH + H+ (R07618, EC 1.8.1.4). Catalysed by dihydrolipoyl dehydrogenase: FAES_1037, FAES_1864.
- L-Methionine => S-Adenosyl-L-methionine. Orthophosphate + Diphosphate + S-Adenosyl-L-methionine <=> ATP + L-Methionine + H2O (R00177, EC 2.5.1.6). Catalysed by S-adenosylmethionine synthetase: FAES_4441.
- Cob(I)alamin => Cobamide coenzyme. ATP + Cob(I)alamin <=> Triphosphate + Cobamide coenzyme (R01492, EC 2.5.1.17). Catalysed by cob(I)alamin adenosyltransferase: FAES_5083.
- 3-(4-Hydroxyphenyl)pyruvate => Homogentisate. 3-(4-Hydroxyphenyl)pyruvate + Oxygen <=> Homogentisate + CO2 (R02521, EC 1.13.11.27). Catalysed by 4-hydroxyphenylpyruvate dioxygenase: FAES_1110.
- L-Cysteine => [Enzyme]-S-sulfanylcysteine. [Enzyme]-cysteine + L-Cysteine <=> [Enzyme]-S-sulfanylcysteine + L-Alanine (R07460, EC 2.8.1.7). Catalysed by cysteine desulfurase: FAES_1507, FAES_3800.
- 7,8-Dihydrobiopterin => Tetrahydrobiopterin. Tetrahydrobiopterin + NADP+ <=> 7,8-Dihydrobiopterin + NADPH + H+ (R11765, EC 1.5.1.3). Catalysed by dihydrofolate reductase: FAES_0678.
- THF-polyglutamate <=> THF-polyglutamate. ATP + THF-polyglutamate(n) + L-Glutamate <=> ADP + Orthophosphate + THF-polyglutamate(n+1) (R04241, EC 6.3.2.17). Catalysed by dihydrofolate synthase / folylpolyglutamate synthase: folC.

[Modules complete in this genome]
- Tetrahydrofolate biosynthesis, GTP => THF (M00126)
- Adenine ribonucleotide biosynthesis, IMP => ADP,ATP (M00049)
- Pyrimidine ribonucleotide biosynthesis, UMP => UDP/UTP,CDP/CTP (M00052)
- NAD biosynthesis, aspartate => quinolinate => NAD (M00115)
- Pantothenate biosynthesis, valine/L-aspartate => pantothenate (M00119)
- Coenzyme A biosynthesis, pantothenate => CoA (M00120)
- Heme biosynthesis, plants and bacteria, glutamate => heme (M00121)
- Biotin biosynthesis, pimeloyl-ACP/CoA => biotin (M00123)
- Lipoic acid biosynthesis, plants and bacteria, octanoyl-ACP => dihydrolipoyl-E2/H (M00881)
- Molybdenum cofactor biosynthesis, GTP => molybdenum cofactor (M00880)
